Pathway: Fatty acid metabolism - Bacillus thuringiensis serovar thuringiensis IS5056
KEGG pathway btht01212
Organism: Bacillus thuringiensis serovar thuringiensis IS5056 (Prokaryotes > Bacteria > Bacilli > Bacillus)
Genes are placed on KEGG's reference pathway by orthology. The organism may not use every step.
Only part of this genome's gene assignments is listed here.
Class: Pathway map

Reactions
  Acetoacetyl-[acp] => (3R)-3-Hydroxybutanoyl-[acyl-carrier protein]. (3R)-3-Hydroxybutanoyl-[acyl-carrier protein] + NADP+ <=> Acetoacetyl-[acp] + NADPH + H+ (R04533, EC 1.1.1.100). Catalysed by 3-oxoacyl-[acyl-carrier protein] reductase: H175_ch3307.
  3-Oxohexanoyl-[acp] => (3R)-3-Hydroxyhexanoyl-[acyl-carrier protein]. (3R)-3-Hydroxyhexanoyl-[acyl-carrier protein] + NADP+ <=> 3-Oxohexanoyl-[acp] + NADPH + H+ (R04953, EC 1.1.1.100). Catalysed by 3-oxoacyl-[acyl-carrier protein] reductase: H175_ch3307.
  3-Oxooctanoyl-[acp] => (3R)-3-Hydroxyoctanoyl-[acyl-carrier protein]. (3R)-3-Hydroxyoctanoyl-[acyl-carrier protein] + NADP+ <=> 3-Oxooctanoyl-[acp] + NADPH + H+ (R04536, EC 1.1.1.100). Catalysed by 3-oxoacyl-[acyl-carrier protein] reductase: H175_ch3307.
  3-Oxodecanoyl-[acp] => (3R)-3-Hydroxydecanoyl-[acyl-carrier protein]. (3R)-3-Hydroxydecanoyl-[acyl-carrier protein] + NADP+ <=> 3-Oxodecanoyl-[acp] + NADPH (R04534, EC 1.1.1.100). Catalysed by 3-oxoacyl-[acyl-carrier protein] reductase: H175_ch3307.
  3-Oxododecanoyl-[acp] => (3R)-3-Hydroxydodecanoyl-[acyl-carrier protein]. (3R)-3-Hydroxydodecanoyl-[acyl-carrier protein] + NADP+ <=> 3-Oxododecanoyl-[acp] + NADPH + H+ (R04964, EC 1.1.1.100). Catalysed by 3-oxoacyl-[acyl-carrier protein] reductase: H175_ch3307.
  3-Oxotetradecanoyl-[acp] => (3R)-3-Hydroxytetradecanoyl-[acyl-carrier protein]. (3R)-3-Hydroxytetradecanoyl-[acyl-carrier protein] + NADP+ <=> 3-Oxotetradecanoyl-[acp] + NADPH + H+ (R04566, EC 1.1.1.100). Catalysed by 3-oxoacyl-[acyl-carrier protein] reductase: H175_ch3307.
  3-Oxohexadecanoyl-[acp] => (3R)-3-Hydroxypalmitoyl-[acyl-carrier protein]. (3R)-3-Hydroxypalmitoyl-[acyl-carrier protein] + NADP+ <=> 3-Oxohexadecanoyl-[acp] + NADPH + H+ (R04543, EC 1.1.1.100). Catalysed by 3-oxoacyl-[acyl-carrier protein] reductase: H175_ch3307.
  (S)-3-Hydroxyhexadecanoyl-CoA <=> 3-Oxopalmitoyl-CoA. (S)-3-Hydroxyhexadecanoyl-CoA + NAD+ <=> 3-Oxopalmitoyl-CoA + NADH + H+ (R04737, EC 1.1.1.35). Catalysed by 3-hydroxyacyl-CoA dehydrogenase: H175_ch5148.
  3-Oxopalmitoyl-CoA <=> Tetradecanoyl-CoA + Acetyl-CoA. Tetradecanoyl-CoA + Acetyl-CoA <=> CoA + 3-Oxopalmitoyl-CoA (R03991, EC 2.3.1.16). Catalysed by acetyl-CoA acyltransferase: H175_ch5147.
  (S)-3-Hydroxytetradecanoyl-CoA <=> 3-Oxotetradecanoyl-CoA. (S)-3-Hydroxytetradecanoyl-CoA + NAD+ <=> 3-Oxotetradecanoyl-CoA + NADH (R04739, EC 1.1.1.35). Catalysed by 3-hydroxyacyl-CoA dehydrogenase: H175_ch5148.
  3-Oxotetradecanoyl-CoA <=> Lauroyl-CoA + Acetyl-CoA. Lauroyl-CoA + Acetyl-CoA <=> CoA + 3-Oxotetradecanoyl-CoA (R03858, EC 2.3.1.16). Catalysed by acetyl-CoA acyltransferase: H175_ch5147.
  (S)-3-Hydroxydodecanoyl-CoA <=> 3-Oxododecanoyl-CoA. (S)-3-Hydroxydodecanoyl-CoA + NAD+ <=> 3-Oxododecanoyl-CoA + NADH + H+ (R04741, EC 1.1.1.35). Catalysed by 3-hydroxyacyl-CoA dehydrogenase: H175_ch5148.
  3-Oxododecanoyl-CoA <=> Decanoyl-CoA + Acetyl-CoA. Decanoyl-CoA + Acetyl-CoA <=> CoA + 3-Oxododecanoyl-CoA (R04742, EC 2.3.1.16). Catalysed by acetyl-CoA acyltransferase: H175_ch5147.
  (S)-Hydroxydecanoyl-CoA <=> 3-Oxodecanoyl-CoA. (S)-Hydroxydecanoyl-CoA + NAD+ <=> 3-Oxodecanoyl-CoA + NADH + H+ (R04743, EC 1.1.1.35). Catalysed by 3-hydroxyacyl-CoA dehydrogenase: H175_ch5148.
  3-Oxodecanoyl-CoA <=> Octanoyl-CoA + Acetyl-CoA. Octanoyl-CoA + Acetyl-CoA <=> CoA + 3-Oxodecanoyl-CoA (R03778, EC 2.3.1.16). Catalysed by acetyl-CoA acyltransferase: H175_ch5147.
  (S)-3-Hydroxyoctanoyl-CoA <=> 3-Oxooctanoyl-CoA. (S)-3-Hydroxyoctanoyl-CoA + NAD+ <=> 3-Oxooctanoyl-CoA + NADH + H+ (R04745, EC 1.1.1.35). Catalysed by 3-hydroxyacyl-CoA dehydrogenase: H175_ch5148.
  3-Oxooctanoyl-CoA <=> Hexanoyl-CoA + Acetyl-CoA. Hexanoyl-CoA + Acetyl-CoA <=> CoA + 3-Oxooctanoyl-CoA (R04747, EC 2.3.1.16). Catalysed by acetyl-CoA acyltransferase: H175_ch5147.
  Hexanoyl-CoA => trans-Hex-2-enoyl-CoA. Hexanoyl-CoA + FAD <=> trans-Hex-2-enoyl-CoA + FADH2 (R04751, EC 1.3.8.1). Catalysed by butyryl-CoA dehydrogenase: H175_ch5470.
  (S)-Hydroxyhexanoyl-CoA <=> 3-Oxohexanoyl-CoA. (S)-Hydroxyhexanoyl-CoA + NAD+ <=> 3-Oxohexanoyl-CoA + NADH + H+ (R04748, EC 1.1.1.35). Catalysed by 3-hydroxyacyl-CoA dehydrogenase: H175_ch5148.
  3-Oxohexanoyl-CoA <=> Butanoyl-CoA + Acetyl-CoA. Acetyl-CoA + Butanoyl-CoA <=> CoA + 3-Oxohexanoyl-CoA (R01177, EC 2.3.1.16, 2.3.1.9). Catalysed by acetyl-CoA C-acetyltransferase: H175_ch3632, H175_ch4095, H175_ch5473; acetyl-CoA acyltransferase: H175_ch5147.
  Butanoyl-CoA <=> Crotonoyl-CoA. Butanoyl-CoA + FAD <=> FADH2 + Crotonoyl-CoA (R01175, EC 1.3.8.1). Catalysed by butyryl-CoA dehydrogenase: H175_ch5470.
  (S)-3-Hydroxybutanoyl-CoA <=> Acetoacetyl-CoA. (S)-3-Hydroxybutanoyl-CoA + NAD+ <=> Acetoacetyl-CoA + NADH + H+ (R01975, EC 1.1.1.35). Catalysed by 3-hydroxyacyl-CoA dehydrogenase: H175_ch5148.
  Acetoacetyl-CoA <=> Acetyl-CoA. 2 Acetyl-CoA <=> CoA + Acetoacetyl-CoA (R00238, EC 2.3.1.16, 2.3.1.9). Catalysed by acetyl-CoA C-acetyltransferase: H175_ch3632, H175_ch4095, H175_ch5473; acetyl-CoA acyltransferase: H175_ch5147.
  Acetyl-CoA => Malonyl-CoA. ATP + Acetyl-CoA + HCO3- <=> ADP + Orthophosphate + Malonyl-CoA (R00742, EC 6.4.1.2). Catalysed by acetyl-CoA carboxylase, biotin carboxylase subunit: H175_ch2510, H175_ch4266; acetyl-CoA carboxylase carboxyl transferase subunit alpha: H175_ch3034, H175_ch4694; acetyl-CoA carboxylase carboxyl transferase subunit beta: H175_ch4695; acetyl-CoA carboxylase biotin carboxyl carrier protein: H175_ch2511, H175_ch4267.
  3-Oxostearoyl-[acp] => (3R)-3-Hydroxyoctadecanoyl-[acyl-carrier protein]. 3-Oxostearoyl-[acp] + NADPH + H+ <=> (3R)-3-Hydroxyoctadecanoyl-[acyl-carrier protein] + NADP+ (R07763, EC 1.1.1.100). Catalysed by 3-oxoacyl-[acyl-carrier protein] reductase: H175_ch3307.

Modules complete in this genome
  Fatty acid biosynthesis, elongation (M00083)
